Pathway: Microbial metabolism in diverse environments - Pseudoalteromonas viridis (part 2 of 2)
KEGG pathway pvb01120
Organism: Pseudoalteromonas viridis (Prokaryotes > Bacteria > other Gammaproteobacteria > Pseudoalteromonas)
Derived from the reference map by orthology, which does not show that the pathway is active here.

Further reactions
* Succinate semialdehyde <=> Succinate. Succinate semialdehyde + NADP+ + H2O <=> Succinate + NADPH + H+ (R00714, EC 1.2.1.16, 1.2.1.79). Catalysed by succinate-semialdehyde dehydrogenase / glutarate-semialdehyde dehydrogenase: J5X90_01990.
* L-Glutamate <=> L-Glutamine. 2 L-Glutamate + NADP+ <=> L-Glutamine + 2-Oxoglutarate + NADPH + H+ (R00114, EC 1.4.1.13). Catalysed by glutamate synthase (NADPH) small chain: J5X90_17385.
* L-Glutamate <=> 2-Oxoglutarate. L-Glutamate + NAD+ + H2O <=> 2-Oxoglutarate + Ammonia + NADH + H+ (R00243, EC 1.4.1.2). Catalysed by glutamate dehydrogenase: J5X90_14095.
* 2-Oxoglutarate <=> Succinyl-CoA. 2-Oxoglutarate + CoA + NAD+ <=> Succinyl-CoA + CO2 + NADH + H+ (R08549, EC 1.2.1.105). Catalysed by 2-oxoglutarate dehydrogenase E1 component: sucA (J5X90_16045); dihydrolipoyl dehydrogenase: lpdA, J5X90_19290; 2-oxoglutarate dehydrogenase E2 component (dihydrolipoamide succinyltransferase): odhB (J5X90_16040).
* L-Glutamate <=> L-Glutamyl-tRNA(Glu). tRNA(Glu) + L-Glutamate + ATP <=> L-Glutamyl-tRNA(Glu) + Diphosphate + AMP (R05578, EC 6.1.1.17). Catalysed by glutamyl-tRNA synthetase: J5X90_08585.
* L-Glutamyl-tRNA(Glu) <=> (S)-4-Amino-5-oxopentanoate. L-Glutamyl-tRNA(Glu) + NADPH + H+ <=> (S)-4-Amino-5-oxopentanoate + tRNA(Glu) + NADP+ (R04109, EC 1.2.1.70). Catalysed by glutamyl-tRNA reductase: hemA (J5X90_09760).
* (S)-4-Amino-5-oxopentanoate <=> 5-Aminolevulinate. 5-Aminolevulinate <=> (S)-4-Amino-5-oxopentanoate (R02272, EC 5.4.3.8). Catalysed by glutamate-1-semialdehyde 2,1-aminomutase: hemL (J5X90_09300), J5X90_11660.
* 5-Aminolevulinate <=> Porphobilinogen. 2 5-Aminolevulinate <=> Porphobilinogen + 2 H2O (R00036, EC 4.2.1.24). Catalysed by porphobilinogen synthase: hemB (J5X90_04815).
* Porphobilinogen <=> Hydroxymethylbilane. 4 Porphobilinogen + H2O <=> Hydroxymethylbilane + 4 Ammonia (R00084, EC 2.5.1.61). Catalysed by hydroxymethylbilane synthase: hemC (J5X90_06090).
* Hydroxymethylbilane <=> Uroporphyrinogen III. Hydroxymethylbilane <=> Uroporphyrinogen III + H2O (R03165, EC 4.2.1.75). Catalysed by uroporphyrinogen III methyltransferase / synthase: J5X90_06095.
* Uroporphyrinogen III <=> Precorrin 2. 2 S-Adenosyl-L-methionine + Uroporphyrinogen III <=> 2 S-Adenosyl-L-homocysteine + Precorrin 2 (R03194, EC 2.1.1.107). Catalysed by uroporphyrin-III C-methyltransferase / precorrin-2 dehydrogenase / sirohydrochlorin ferrochelatase: cobA (J5X90_06985); uroporphyrinogen III methyltransferase / synthase: J5X90_06095.
* Precorrin 2 <=> Sirohydrochlorin. Precorrin 2 + NAD+ <=> Sirohydrochlorin + NADH + H+ (R03947, EC 1.3.1.76). Catalysed by uroporphyrin-III C-methyltransferase / precorrin-2 dehydrogenase / sirohydrochlorin ferrochelatase: cobA.
* Isocitrate <=> Glyoxylate. Isocitrate <=> Succinate + Glyoxylate (R00479, EC 4.1.3.1). Catalysed by isocitrate/methylisocitrate lyase: J5X90_19655.
* Isocitrate <=> 2-Oxoglutarate. Isocitrate + NAD+ <=> 2-Oxoglutarate + CO2 + NADH + H+ (R00709, EC 1.1.1.41). Catalysed by isocitrate dehydrogenase (NAD+): J5X90_20150.
* 3-Phospho-D-glycerate <=> 3-Phosphonooxypyruvate. 3-Phospho-D-glycerate + NAD+ <=> 3-Phosphonooxypyruvate + NADH + H+ (R01513, EC 1.1.1.95). Catalysed by D-3-phosphoglycerate dehydrogenase / 2-oxoglutarate reductase: serA (J5X90_09250).
* Glycerone phosphate <=> Methylglyoxal. Glycerone phosphate <=> Methylglyoxal + Orthophosphate (R01016, EC 4.2.3.3). Catalysed by methylglyoxal synthase: J5X90_18300.
* D-Ribose 5-phosphate <=> 5-Phospho-alpha-D-ribose 1-diphosphate. ATP + D-Ribose 5-phosphate <=> AMP + 5-Phospho-alpha-D-ribose 1-diphosphate (R01049, EC 2.7.6.1). Catalysed by ribose-phosphate pyrophosphokinase: J5X90_09745.
* N6-Hydroxy-L-lysine <=> N6-Acetyl-N6-hydroxy-L-lysine. Acetyl-CoA + N6-Hydroxy-L-lysine <=> CoA + N6-Acetyl-N6-hydroxy-L-lysine (R03168, EC 2.3.1.102). Catalysed by acetyl CoA:N6-hydroxylysine acetyl transferase: J5X90_00920.
* Glutaconyl-1-CoA <=> Crotonoyl-CoA. Glutaconyl-1-CoA <=> Crotonoyl-CoA + CO2 (R03028, EC 1.3.8.6, 7.2.4.5). Catalysed by carboxybiotin decarboxylase: J5X90_00630.
* L-Serine <=> O-Acetyl-L-serine. L-Serine + Acetyl-CoA <=> O-Acetyl-L-serine + CoA (R00586, EC 2.3.1.30). Catalysed by serine O-acetyltransferase: cysE (J5X90_02645).
* Hydrogen sulfide + O-Acetyl-L-serine <=> Acetate + L-Cysteine. O-Acetyl-L-serine + Hydrogen sulfide <=> L-Cysteine + Acetate (R00897, EC 2.5.1.47). Catalysed by cysteine synthase: cysK (J5X90_12840).
* L-Serine <=> 5,10-Methylenetetrahydromethanopterin. L-Serine + 5,6,7,8-Tetrahydromethanopterin <=> 5,10-Methylenetetrahydromethanopterin + Glycine + H2O (R09099, EC 2.1.2.1). Catalysed by glycine hydroxymethyltransferase: J5X90_00465, J5X90_06465.
* 2-Phospho-D-glycerate <=> 3-Phospho-D-glycerate (R01518, EC 5.4.2.12). Catalysed by 2,3-bisphosphoglycerate-independent phosphoglycerate mutase: J5X90_02680.
* alpha-D-Glucose 6-phosphate <=> beta-D-Fructose 6-phosphate (R02740, EC 5.3.1.9). Catalysed by glucose-6-phosphate isomerase: pgi.
* Homogentisate <=> 4-Maleylacetoacetate. Homogentisate + Oxygen <=> 4-Maleylacetoacetate (R02519, EC 1.13.11.5). Catalysed by homogentisate 1,2-dioxygenase: hmgA (J5X90_20450).
* 4-Maleylacetoacetate <=> 4-Fumarylacetoacetate (R03181, EC 5.2.1.2). Catalysed by maleylacetoacetate isomerase: maiA (J5X90_20455).
* 4-Hydroxybenzoate <=> Phenol. 4-Hydroxybenzoate <=> Phenol + CO2 (R01238, EC 4.1.1.61). Catalysed by flavin prenyltransferase: J5X90_02840.
* 3,4-Dihydroxybenzoate <=> 3-Carboxy-cis,cis-muconate. 3,4-Dihydroxybenzoate + Oxygen <=> 3-Carboxy-cis,cis-muconate (R01631, EC 1.13.11.3). Catalysed by protocatechuate 3,4-dioxygenase, beta subunit: J5X90_01065.
* S-(Hydroxymethyl)glutathione <=> S-Formylglutathione. S-(Hydroxymethyl)glutathione + NAD+ <=> S-Formylglutathione + NADH + H+ (R06983, EC 1.1.1.284). Catalysed by S-(hydroxymethyl)glutathione dehydrogenase / alcohol dehydrogenase: J5X90_13565.
* S-Formylglutathione <=> Formate. S-Formylglutathione + H2O <=> Formate + Glutathione (R00527, EC 3.1.2.12). Catalysed by S-formylglutathione hydrolase: fghA (J5X90_13560).
* Coenzyme F420 <=> Coenzyme F420-3. ATP + Coenzyme F420 + L-Glutamate <=> ADP + Coenzyme F420-3 + Orthophosphate (R09401, EC 6.3.2.32). Catalysed by gamma-F420-2:alpha-L-glutamate ligase: J5X90_12805.
* L-Aspartate 4-semialdehyde <=> (2S,4S)-4-Hydroxy-2,3,4,5-tetrahydrodipicolinate. L-Aspartate 4-semialdehyde + Pyruvate <=> (2S,4S)-4-Hydroxy-2,3,4,5-tetrahydrodipicolinate + H2O (R10147, EC 4.3.3.7). Catalysed by 4-hydroxy-tetrahydrodipicolinate synthase: J5X90_03975, dapA (J5X90_20320).
* 3-Hydroxypimeloyl-CoA <=> 3-Oxopimeloyl-CoA. 3-Hydroxypimeloyl-CoA + NAD+ <=> 3-Oxopimeloyl-CoA + NADH + H+ (R05305, EC 1.1.1.35). Catalysed by 3-hydroxyacyl-CoA dehydrogenase / enoyl-CoA hydratase / 3-hydroxybutyryl-CoA epimerase: fadJ; 3-hydroxyacyl-CoA dehydrogenase / enoyl-CoA hydratase / 3-hydroxybutyryl-CoA epimerase / enoyl-CoA isomerase: fadB.
* 3-Oxopimeloyl-CoA <=> Glutaryl-CoA. 3-Oxopimeloyl-CoA + CoA <=> Glutaryl-CoA + Acetyl-CoA (R05586, EC 2.3.1.16). Catalysed by acetyl-CoA acyltransferase: fadA, fadI.
* Ammonia <=> L-Glutamine. ATP + L-Glutamate + Ammonia <=> ADP + Orthophosphate + L-Glutamine (R00253, EC 6.3.1.2). Catalysed by glutamine synthetase: glnA (J5X90_06305).
* Urate <=> 5-Hydroxyisourate. Urate + NADH + H+ + Oxygen <=> 5-Hydroxyisourate + NAD+ + H2O (R09514, EC 1.14.13.113). Catalysed by FAD-dependent urate hydroxylase: J5X90_09000.
* 3'-Phosphoadenylyl sulfate <=> Adenylyl sulfate. 3'-Phosphoadenylyl sulfate + H2O <=> Adenylyl sulfate + Orthophosphate (R00508, EC 3.1.3.7). Catalysed by 3'(2'), 5'-bisphosphate nucleotidase: cysQ (J5X90_04585), cysQ (J5X90_06960).
* O-Succinyl-L-homoserine + Hydrogen sulfide <=> L-Homocysteine + Succinate (R01288, EC 2.5.1.48). Catalysed by cystathionine gamma-synthase: metB (J5X90_06595).
* Thiosulfate <=> Sulfite. Thiosulfate + Cyanide ion <=> Sulfite + Thiocyanate (R01931, EC 2.8.1.1). Catalysed by thiosulfate/3-mercaptopyruvate sulfurtransferase: J5X90_07985; thiosulfate sulfurtransferase: glpE (J5X90_09135); thiosulfate sulfurtransferase: J5X90_00105, J5X90_04450.
* D-Glucose 1-phosphate <=> UDP-glucose. UTP + D-Glucose 1-phosphate <=> Diphosphate + UDP-glucose (R00289, EC 2.7.7.9). Catalysed by UTP--glucose-1-phosphate uridylyltransferase: galU (J5X90_02960).
* UDP-glucose <=> UDP-glucuronate. UDP-glucose + H2O + 2 NAD+ <=> UDP-glucuronate + 2 NADH + 2 H+ (R00286, EC 1.1.1.22). Catalysed by UDPglucose 6-dehydrogenase: J5X90_03355.
* O-Phospho-L-serine <=> L-Serine. O-Phospho-L-serine + H2O <=> L-Serine + Orthophosphate (R00582, EC 3.1.3.3). Catalysed by phosphoserine phosphatase: serB (J5X90_01535).
* (R)-Lactate <=> Pyruvate. (R)-Lactate + NAD+ <=> Pyruvate + NADH + H+ (R00704, EC 1.1.1.28). Catalysed by D-lactate dehydrogenase: J5X90_16290.
* Ethanol <=> Acetaldehyde. Ethanol + NAD+ <=> Acetaldehyde + NADH + H+ (R00754, EC 1.1.1.1). Catalysed by S-(hydroxymethyl)glutathione dehydrogenase / alcohol dehydrogenase: J5X90_13565; alcohol dehydrogenase, propanol-preferring: adhP (J5X90_20920).
* D-Fructose 1-phosphate <=> Glycerone phosphate. D-Fructose 1-phosphate <=> Glycerone phosphate + D-Glyceraldehyde (R02568, EC 4.1.2.13). Catalysed by fructose-bisphosphate aldolase, class II: fba.
* D-Glucono-1,5-lactone <=> D-Gluconic acid. D-Glucono-1,5-lactone + H2O <=> D-Gluconic acid (R01519, EC 3.1.1.17). Catalysed by gluconolactonase: J5X90_00245.
* beta-D-Glucose <=> beta-D-Glucose 6-phosphate. ATP + beta-D-Glucose <=> ADP + beta-D-Glucose 6-phosphate (R01600, EC 2.7.1.2). Catalysed by glucokinase: glk (J5X90_13740); glucokinase: J5X90_22900.
* alpha-D-Glucose <=> alpha-D-Glucose 6-phosphate. ATP + alpha-D-Glucose <=> ADP + alpha-D-Glucose 6-phosphate (R01786, EC 2.7.1.2). Catalysed by glucokinase: glk; glucokinase: J5X90_22900.
* D-Glucose 1-phosphate <=> alpha-D-Glucose 6-phosphate (R00959, EC 5.4.2.2). Catalysed by phosphoglucomutase: pgm (J5X90_14620).
* Butanoyl-CoA <=> Crotonoyl-CoA. Butanoyl-CoA + NAD+ <=> Crotonoyl-CoA + NADH + H+ (R01171, EC 1.3.1.44). Catalysed by enoyl-[acyl-carrier protein] reductase / trans-2-enoyl-CoA reductase (NAD+): J5X90_09365.
* Pyridoxamine <=> Pyridoxal. Pyridoxamine + H2O + Oxygen <=> Pyridoxal + Ammonia + Hydrogen peroxide (R01710, EC 1.4.3.5). Catalysed by pyridoxamine 5'-phosphate oxidase: pdxH (J5X90_01550).
* Pyridoxine <=> Pyridoxal. Pyridoxine + Oxygen <=> Pyridoxal + Hydrogen peroxide (R01711, EC 1.4.3.5). Catalysed by pyridoxamine 5'-phosphate oxidase: pdxH.
* L-Homoserine <=> O-Phospho-L-homoserine. ATP + L-Homoserine <=> ADP + O-Phospho-L-homoserine (R01771, EC 2.7.1.39). Catalysed by homoserine kinase: thrB (J5X90_00475).
* O-Phospho-L-homoserine <=> L-Threonine. O-Phospho-L-homoserine + H2O <=> L-Threonine + Orthophosphate (R01466, EC 4.2.3.1). Catalysed by threonine synthase: thrC (J5X90_00470).
* L-Threonine <=> Glycine. L-Threonine <=> Glycine + Acetaldehyde (R00751, EC 4.1.2.48). Catalysed by threonine aldolase: ltaE (J5X90_20765).
* L-Homoserine <=> L-Aspartate 4-semialdehyde. L-Homoserine + NAD+ <=> L-Aspartate 4-semialdehyde + NADH + H+ (R01773, EC 1.1.1.3). Catalysed by bifunctional aspartokinase / homoserine dehydrogenase 1: thrA; bifunctional aspartokinase / homoserine dehydrogenase 2: metL.
* L-Homoserine <=> L-Aspartate 4-semialdehyde. L-Homoserine + NADP+ <=> L-Aspartate 4-semialdehyde + NADPH + H+ (R01775, EC 1.1.1.3). Catalysed by bifunctional aspartokinase / homoserine dehydrogenase 1: thrA; bifunctional aspartokinase / homoserine dehydrogenase 2: metL.
* L-Homoserine <=> O-Succinyl-L-homoserine. Succinyl-CoA + L-Homoserine <=> CoA + O-Succinyl-L-homoserine (R01777, EC 2.3.1.46). Catalysed by homoserine O-succinyltransferase/O-acetyltransferase: J5X90_06475, metA (J5X90_11120).
* Testosterone <=> Androstenedione. Testosterone + NAD+ <=> Androstenedione + NADH + H+ (R01836, EC 1.1.1.51). Catalysed by 3(or 17)beta-hydroxysteroid dehydrogenase: J5X90_19405.
* Testosterone <=> Androstenedione. Testosterone + NADP+ <=> Androstenedione + NADPH + H+ (R01838, EC 1.1.1.51). Catalysed by 3(or 17)beta-hydroxysteroid dehydrogenase: J5X90_19405.
* epsilon-Caprolactone <=> 6-Hydroxyhexanoic acid. epsilon-Caprolactone + H2O <=> 6-Hydroxyhexanoic acid (R03751, EC 3.1.1.17). Catalysed by gluconolactonase: J5X90_00245.
* N-Succinyl-LL-2,6-diaminoheptanedioate <=> LL-2,6-Diaminoheptanedioate. N-Succinyl-LL-2,6-diaminoheptanedioate + H2O <=> Succinate + LL-2,6-Diaminoheptanedioate (R02734, EC 3.5.1.18). Catalysed by succinyl-diaminopimelate desuccinylase: dapE (J5X90_04160), dapE (J5X90_11355), dapE (J5X90_16390).
* LL-2,6-Diaminoheptanedioate <=> meso-2,6-Diaminoheptanedioate (R02735, EC 5.1.1.7). Catalysed by diaminopimelate epimerase: dapF (J5X90_06060).
* meso-2,6-Diaminoheptanedioate <=> L-Lysine. meso-2,6-Diaminoheptanedioate <=> L-Lysine + CO2 (R00451, EC 4.1.1.20). Catalysed by diaminopimelate decarboxylase: J5X90_03985, lysA (J5X90_06065).
* 3-Hydroxy-3-(4-methylpent-3-en-1-yl)glutaryl-CoA <=> 7-Methyl-3-oxo-6-octenoyl-CoA. 3-Hydroxy-3-(4-methylpent-3-en-1-yl)glutaryl-CoA <=> 7-Methyl-3-oxo-6-octenoyl-CoA + Acetate (R08090, EC 4.1.3.4). Catalysed by hydroxymethylglutaryl-CoA lyase: J5X90_16195.
* 7-Methyl-3-oxo-6-octenoyl-CoA <=> 5-Methylhex-4-enoyl-CoA + Acetyl-CoA. 7-Methyl-3-oxo-6-octenoyl-CoA + CoA <=> 5-Methylhex-4-enoyl-CoA + Acetyl-CoA (R08091, EC 2.3.1.16). Catalysed by acetyl-CoA acyltransferase: fadA, fadI.
* (2E)-5-Methylhexa-2,4-dienoyl-CoA <=> 3-Hydroxy-5-methylhex-4-enoyl-CoA. (2E)-5-Methylhexa-2,4-dienoyl-CoA + H2O <=> 3-Hydroxy-5-methylhex-4-enoyl-CoA (R08093, EC 4.2.1.17). Catalysed by 3-hydroxyacyl-CoA dehydrogenase / enoyl-CoA hydratase / 3-hydroxybutyryl-CoA epimerase: fadJ; 3-hydroxyacyl-CoA dehydrogenase / enoyl-CoA hydratase / 3-hydroxybutyryl-CoA epimerase / enoyl-CoA isomerase: fadB.
* 3-Hydroxy-5-methylhex-4-enoyl-CoA <=> 5-Methyl-3-oxo-4-hexenoyl-CoA. 3-Hydroxy-5-methylhex-4-enoyl-CoA + NAD+ <=> 5-Methyl-3-oxo-4-hexenoyl-CoA + NADH + H+ (R08094, EC 1.1.1.35). Catalysed by 3-hydroxyacyl-CoA dehydrogenase / enoyl-CoA hydratase / 3-hydroxybutyryl-CoA epimerase: fadJ; 3-hydroxyacyl-CoA dehydrogenase / enoyl-CoA hydratase / 3-hydroxybutyryl-CoA epimerase / enoyl-CoA isomerase: fadB.
* 5-Methyl-3-oxo-4-hexenoyl-CoA <=> 3-Methylcrotonyl-CoA. 5-Methyl-3-oxo-4-hexenoyl-CoA + CoA <=> 3-Methylcrotonyl-CoA + Acetyl-CoA (R08095, EC 2.3.1.16). Catalysed by acetyl-CoA acyltransferase: fadA, fadI.
* O-Phospho-L-serine <=> 3-Phosphonooxypyruvate. O-Phospho-L-serine + 2-Oxoglutarate <=> 3-Phosphonooxypyruvate + L-Glutamate (R04173, EC 2.6.1.52). Catalysed by phosphoserine aminotransferase: serC (J5X90_15265).
* 2,3,4,5-Tetrahydrodipicolinate <=> (2S,4S)-4-Hydroxy-2,3,4,5-tetrahydrodipicolinate. 2,3,4,5-Tetrahydrodipicolinate + NAD+ + H2O <=> (2S,4S)-4-Hydroxy-2,3,4,5-tetrahydrodipicolinate + NADH + H+ (R04198, EC 1.17.1.8). Catalysed by 4-hydroxy-tetrahydrodipicolinate reductase: J5X90_14200.
* 2,3,4,5-Tetrahydrodipicolinate <=> (2S,4S)-4-Hydroxy-2,3,4,5-tetrahydrodipicolinate. 2,3,4,5-Tetrahydrodipicolinate + NADP+ + H2O <=> (2S,4S)-4-Hydroxy-2,3,4,5-tetrahydrodipicolinate + NADPH + H+ (R04199, EC 1.17.1.8). Catalysed by 4-hydroxy-tetrahydrodipicolinate reductase: J5X90_14200.
* 2,3,4,5-Tetrahydrodipicolinate <=> N-Succinyl-2-L-amino-6-oxoheptanedioate. Succinyl-CoA + 2,3,4,5-Tetrahydrodipicolinate + H2O <=> CoA + N-Succinyl-2-L-amino-6-oxoheptanedioate (R04365, EC 2.3.1.117). Catalysed by 2,3,4,5-tetrahydropyridine-2,6-dicarboxylate N-succinyltransferase: J5X90_03980, dapD (J5X90_12005).
* N-Succinyl-LL-2,6-diaminoheptanedioate <=> N-Succinyl-2-L-amino-6-oxoheptanedioate. N-Succinyl-LL-2,6-diaminoheptanedioate + 2-Oxoglutarate <=> N-Succinyl-2-L-amino-6-oxoheptanedioate + L-Glutamate (R04475, EC 2.6.1.17). Catalysed by acetylornithine/N-succinyldiaminopimelate aminotransferase: J5X90_06740, J5X90_20270.
* trans-3-Chloro-2-propene-1-ol <=> trans-3-Chloroallyl aldehyde. trans-3-Chloro-2-propene-1-ol + NAD+ <=> trans-3-Chloroallyl aldehyde + NADH + H+ (R05233, EC 1.1.1.1). Catalysed by S-(hydroxymethyl)glutathione dehydrogenase / alcohol dehydrogenase: J5X90_13565; alcohol dehydrogenase, propanol-preferring: adhP.
* cis-3-Chloro-2-propene-1-ol <=> cis-3-Chloroallyl aldehyde. cis-3-Chloro-2-propene-1-ol + NAD+ <=> cis-3-Chloroallyl aldehyde + NADH + H+ (R05234, EC 1.1.1.1). Catalysed by S-(hydroxymethyl)glutathione dehydrogenase / alcohol dehydrogenase: J5X90_13565; alcohol dehydrogenase, propanol-preferring: adhP.
* Hydroxylaminobenzene <=> 2-Aminophenol. 2-Aminophenol <=> Hydroxylaminobenzene (R05383, EC 5.4.4.1). Catalysed by (hydroxyamino)benzene mutase: J5X90_10760.
* Benzoylacetyl-CoA <=> Benzoyl-CoA. Benzoylacetyl-CoA + CoA <=> Benzoyl-CoA + Acetyl-CoA (R05506, EC 2.3.1.16). Catalysed by acetyl-CoA acyltransferase: fadA, fadI.
* 1-Hydroxymethylnaphthalene <=> 1-Naphthaldehyde. 1-Hydroxymethylnaphthalene + NAD+ <=> 1-Naphthaldehyde + NADH + H+ (R06917, EC 1.1.1.1). Catalysed by S-(hydroxymethyl)glutathione dehydrogenase / alcohol dehydrogenase: J5X90_13565; alcohol dehydrogenase, propanol-preferring: adhP.
* (2-Naphthyl)methanol <=> 2-Naphthaldehyde. (2-Naphthyl)methanol + NAD+ <=> 2-Naphthaldehyde + NADH + H+ (R06927, EC 1.1.1.1). Catalysed by S-(hydroxymethyl)glutathione dehydrogenase / alcohol dehydrogenase: J5X90_13565; alcohol dehydrogenase, propanol-preferring: adhP.
* Trinitrotoluene <=> 4-Hydroxylamino-2,6-dinitrotoluene. Trinitrotoluene + 2 NADPH + 2 H+ <=> 4-Hydroxylamino-2,6-dinitrotoluene + 2 NADP+ + H2O (R08014, EC 1.-.-.-). Catalysed by N-ethylmaleimide reductase: J5X90_00100, J5X90_10565.
* Trinitrotoluene <=> 4-Hydroxylamino-2,6-dinitrotoluene. Trinitrotoluene + 2 NADH + 2 H+ <=> 4-Hydroxylamino-2,6-dinitrotoluene + 2 NAD+ + H2O (R08017, EC 1.-.-.-). Catalysed by N-ethylmaleimide reductase: J5X90_00100, J5X90_10565.
* Trinitrotoluene <=> 2-Hydroxylamino-4,6-dinitrotoluene. Trinitrotoluene + 2 NADH + 2 H+ <=> 2-Hydroxylamino-4,6-dinitrotoluene + 2 NAD+ + H2O (R08042, EC 1.-.-.-). Catalysed by N-ethylmaleimide reductase: J5X90_00100, J5X90_10565.
* Epiandrosterone <=> 5alpha-Androstane-3,17-dione. Epiandrosterone + NAD+ <=> 5alpha-Androstane-3,17-dione + NADH + H+ (R09956, EC 1.1.1.51). Catalysed by 3(or 17)beta-hydroxysteroid dehydrogenase: J5X90_19405.
* Dehydroepiandrosterone <=> 5-Androstene-3,17-dione. Dehydroepiandrosterone + NAD+ <=> 5-Androstene-3,17-dione + NADH + H+ (R09957, EC 1.1.1.51). Catalysed by 3(or 17)beta-hydroxysteroid dehydrogenase: J5X90_19405.
* 3,24-Dioxocholest-4-en-26-oyl-CoA <=> 3-Oxochol-4-en-24-oyl-CoA. 3,24-Dioxocholest-4-en-26-oyl-CoA + CoA <=> 3-Oxochol-4-en-24-oyl-CoA + Propanoyl-CoA (R13467, EC 2.3.1.16). Catalysed by acetyl-CoA acyltransferase: fadA, fadI.
* 3,22-Dioxochol-4-en-24-oyl-CoA <=> 3-Oxopregnene-20-carboxyl-CoA. 3,22-Dioxochol-4-en-24-oyl-CoA + CoA <=> 3-Oxopregnene-20-carboxyl-CoA + Acetyl-CoA (R13471, EC 2.3.1.16). Catalysed by acetyl-CoA acyltransferase: fadA, fadI.
* 3-[(3aS,4S,5R,7aS)-5-Hydroxy-7a-methyl-1-oxooctahydro-1H-inden-4-yl]-3-oxopropanoyl-CoA <=> (3aS,4S,5R,7aS)-5-Hydroxy-7a-methyl-1-oxooctahydro-1H-indene-4-carboxyl-CoA + Acetyl-CoA. 3-[(3aS,4S,5R,7aS)-5-Hydroxy-7a-methyl-1-oxooctahydro-1H-inden-4-yl]-3-oxopropanoyl-CoA + CoA <=> (3aS,4S,5R,7aS)-5-Hydroxy-7a-methyl-1-oxooctahydro-1H-indene-4-carboxyl-CoA + Acetyl-CoA (R13479, EC 2.3.1.16). Catalysed by acetyl-CoA acyltransferase: fadA, fadI.
* 9-Carboxy-6-methyl-3,7-dioxononanoyl-CoA <=> 7-Carboxy-4-methyl-5-oxoheptanoyl-CoA. 9-Carboxy-6-methyl-3,7-dioxononanoyl-CoA + CoA <=> 7-Carboxy-4-methyl-5-oxoheptanoyl-CoA + Acetyl-CoA (R13483, EC 2.3.1.16). Catalysed by acetyl-CoA acyltransferase: fadA, fadI.

Other genes on the map
* fdx (J5X90_01995): ISC system 2Fe-2S type ferredoxin [K04755]

Modules complete in this genome
* Pentose phosphate pathway (Pentose phosphate cycle) (M00004)
* Pentose phosphate pathway, oxidative phase, glucose-6P => ribulose-5P (M00006)
* Pentose phosphate pathway, non-oxidative phase, fructose-6P => ribose-5P (M00007)
* Entner-Doudoroff pathway, glucose-6P => glyceraldehyde-3P + pyruvate (M00008)
* Assimilatory sulfate reduction, sulfate => H2S (M00176)
* Phosphate acetyltransferase-acetate kinase pathway, acetyl-CoA => acetate (M00579)
* CAM (Crassulacean acid metabolism), dark (M00168)
* Methylcitrate cycle (M00982)

Related pathways
* Glycolysis / Gluconeogenesis; Citrate cycle (TCA cycle); Pentose phosphate pathway; Fructose and mannose metabolism; Ascorbate and aldarate metabolism; Purine metabolism; Glycine, serine and threonine metabolism; Lysine biosynthesis; Lysine degradation; Tyrosine metabolism; Phenylalanine metabolism; Benzoate degradation; Inositol phosphate metabolism; Pyruvate metabolism; Chloroalkane and chloroalkene degradation; Naphthalene degradation; Aminobenzoate degradation; Glyoxylate and dicarboxylate metabolism; Nitrotoluene degradation; Styrene degradation; Methane metabolism; Carbon fixation by Calvin cycle; Other carbon fixation pathways; Vitamin B6 metabolism; Nicotinate and nicotinamide metabolism; Pinene, camphor and geraniol degradation; Nitrogen metabolism; Sulfur metabolism; Caprolactam degradation; Steroid degradation
